Biosynthesis of 12-, 14- and 16-membered macrolides in an organism that the file does not name
Subsystem of halo_keggmodel_1 (Halo-GEM), a genome-scale metabolic model of an organism that the file does not name. It holds 5 reactions and 1 gene.

reaction | equation | compartment | EC | gene rule | PMID
R00918: propanoyl-CoA:(2S)-methylmalonyl-CoA malonyltransferase (cyclizing); | 6 NADPH + 6 H+ + Propanoyl-CoA + 6 (S)-Methylmalonyl-CoA <=> H2O + 6 NADP+ + 7 CoA + 6 CO2 + 6-Deoxyerythronolide B | system | 2.3.1.94 | g0532 | -
R06480 | 9 NADPH + 9 H+ + 7 Malonyl-CoA + 2-Methylbutanoyl-CoA + 5 Methylmalonyl-CoA => 5 H2O + 9 NADP+ + 13 CoA + 12 CO2 + 6,8a-Seco-6,8a-deoxy-5-oxoavermectin ''2a'' aglycone | system | - | g0532 | -
R06481 | 9 NADPH + 9 H+ + 7 Malonyl-CoA + 2-Methylbutanoyl-CoA + 5 Methylmalonyl-CoA <=> 6 H2O + 9 NADP+ + 13 CoA + 12 CO2 + 6,8a-Seco-6,8a-deoxy-5-oxoavermectin ''1a'' aglycone | system | - | g0532 | -
R06482 | 9 NADPH + 9 H+ + 7 Malonyl-CoA + 2-Methylpropanoyl-CoA + 5 Methylmalonyl-CoA => 5 H2O + 9 NADP+ + 13 CoA + 12 CO2 + 6,8a-Seco-6,8a-deoxy-5-oxoavermectin ''2b'' aglycone | system | - | g0532 | -
R06483 | 9 NADPH + 9 H+ + 7 Malonyl-CoA + 2-Methylpropanoyl-CoA + 5 Methylmalonyl-CoA <=> 6 H2O + 9 NADP+ + 13 CoA + 12 CO2 + 6,8a-Seco-6,8a-deoxy-5-oxoavermectin ''1b'' aglycone | system | - | g0532 | -